One subsystem of 1163739.3 (emmamglass/PATHGENN), a genome-scale metabolic model of Helicobacter pylori Shi417: 4 reactions and 3 genes.
The model file names no subsystems; reactions are grouped by the subsystem or pathway that their identifiers have in BiGG, VMH, KEGG or MetaCyc, so a group may be only a fragment of its pathway.
Gene identifiers with a prefix, such as deo:CAY53_10930, appear to be sequence matches in KEGG and can belong to other species.

1. UDP glucuronic epimerase, EC 5.1.3.6
   UDPglucuronate <=> UDPgalacturonate  (cytosol)
   Genes: deo:CAY53_10930

2. beta-D-Glucose 1-phosphate 1,6-phosphomutase, EC 5.4.2.6
   beta-D-Glucose 1-phosphate <=> beta-D-Glucose 6-phosphate  (cytosol)
   Genes: dds:Ddes_2045

3. Maltose-6'-phosphate 6-phosphoglucohydrolase, EC 3.2.1.122
   maltose-6-phosphate + H2O <=> ALPHA-D-GLUCOSE + 6-O-phosphonato-alpha-D-glucopyranose  (cytosol)
   Genes: elp:P12B_c3817

4. Alpha,Alpha-Trehalose-6-Phosphate Phosphoglucohydrolase, EC 3.2.1.122
   Trehalose 6-phosphate + H2O <=> ALPHA-D-GLUCOSE + 6-O-phosphonato-alpha-D-glucopyranose  (cytosol)
   Genes: elp:P12B_c3817

Subsystem: Starch and sucrose metabolism